One subsystem of SRR9274844.asm1 (Gibbons-Lab/2021_microbiome_course_data), a genome-scale metabolic model of an organism or community that the file does not name: 4 reactions and 12 genes.
The model file names no subsystems; reactions are grouped by the subsystem or pathway that their identifiers have in BiGG, VMH, KEGG or MetaCyc, so a group may be only a fragment of its pathway.

reaction | equation | compartment | EC | gene rule | PMID
Fatty acid biosynthesis (n-C14:1) | Dodecanoyl-ACP (n-C12:0ACP) + 2 H+ + Malonyl-[acyl-carrier protein] + NADPH → Acyl carrier protein + CO2 + H2O + NADP+ + Cis-tetradec-7-enoyl-[acyl-carrier protein] (n-C14:1) | cytosol | - | (k141_1031_13 and k141_1031_16 and k141_1156_151 and k141_1182_56 and k141_804_38) or (k141_1031_13 and k141_1031_16 and k141_1156_151 and k141_42_72 and k141_804_38) | -
B-ketoacyl synthetase (octadecanoate) | Acetyl-CoA + 23 H+ + 8 Malonyl CoA + 16 NADPH → 8 CO2 + 9 CoA + 7 H2O + 16 NADP+ + Octadecanoate (n-C18:0) | cytosol | 2.3.1.41 | (k141_1031_14 and k141_1031_15 and k141_1031_16 and k141_1182_3 and k141_1579_17) or (k141_1031_14 and k141_1031_15 and k141_1031_16 and k141_1031_17 and k141_1182_3 and k141_570_5) | -
B-ketoacyl synthetase (n-C18:1) | Acetyl-CoA + 22 H+ + 8 Malonyl CoA + 15 NADPH → 8 CO2 + 9 CoA + 7 H2O + 15 NADP+ + Octadecenoate (n-C18:1) | cytosol | - | (k141_1031_14 and k141_1031_15 and k141_1031_16 and k141_1182_3 and k141_1579_17) or (k141_1031_14 and k141_1031_15 and k141_1031_16 and k141_1031_17 and k141_1182_3 and k141_570_5) | -
B-ketoacyl synthetase (n-C16:1) | Acetyl-CoA + 19 H+ + 7 Malonyl CoA + 13 NADPH → 7 CO2 + 8 CoA + 6 H2O + Hexadecenoate (n-C16:1) + 13 NADP+ | cytosol | - | (k141_1031_14 and k141_1031_15 and k141_1031_16 and k141_1182_3 and k141_1579_17) or (k141_1031_14 and k141_1031_15 and k141_1031_16 and k141_1031_17 and k141_1182_3 and k141_570_5) | -

Subsystem: Fatty acid synthesis